Phenylalanine, tyrosine and tryptophan biosynthesis in an organism or community that the file does not name
Subsystem of GCF_051064475.1 (pascalaldo/bigg_models_data), a genome-scale metabolic model of an organism or community that the file does not name. It holds 4 reactions and 4 genes.
The model file names no subsystems; reactions are grouped by the subsystem or pathway that their identifiers have in BiGG, VMH, KEGG or MetaCyc, so a group may be only a fragment of its pathway.

reaction | equation | compartment | EC | gene rule | PMID
Anthranilate synthase 2 | Chorismate + Ammonium -> Anthranilate + H2O + H+ + Pyruvate | cytosol | 4.1.3.27 | CLOINNGCF_051064475_03130 and CLOINNGCF_051064475_03135 | -
ARNO | L-Arogenate + NAD+ -> CO2 + H+ + NADH + L-Tyrosine | cytosol | - | CLOINNGCF_051064475_17145 | -
L-Arogenate hydro-lyase | L-Arogenate -> CO2 + H2O + L-Phenylalanine | cytosol | 4.2.1.51, 4.2.1.91 | CLOINNGCF_051064475_17170 | -
C4HP | 3-(4-Hydroxyphenyl)pyruvate + H+ <-> 4-Hydroxyphenylacetaldehyde + CO2 | cytosol | - | - | -